Fatty acid synthesis in Cutibacterium granulosum DSM 20700
Subsystem of EMBL GEMs Cutibacterium granulosum DSM 20700, a genome-scale metabolic model of Cutibacterium granulosum DSM 20700. It holds 3 reactions.
The model file names no subsystems; reactions are grouped by the subsystem or pathway that their identifiers have in BiGG, VMH, KEGG or MetaCyc, so a group may be only a fragment of its pathway.

- Decanoyl-ACP (n-C10:0ACP) + 3 H+ + Malonyl-[acyl-carrier protein] + 2 NADPH => Acyl carrier protein + CO2 + Dodecanoyl-ACP (n-C12:0ACP) + H2O + 2 NADP+ in the cytosol. Fatty acid biosynthesis (n-C12:0), no gene assigned.
- 2 H+ + Malonyl-[acyl-carrier protein] + Myristoyl-ACP (n-C14:0ACP) + NADPH => Acyl carrier protein + CO2 + H2O + Cis-hexadec-9-enoyl-[acyl-carrier protein] (n-C16:1) + NADP+ in the cytosol. Fatty acid biosynthesis (n-C16:1), no gene assigned.
- 3 H+ + Malonyl-[acyl-carrier protein] + 2 NADPH + Octadecanoyl-ACP (n-C18:0ACP) => Acyl carrier protein + CO2 + H2O + 2 NADP+ + Eicosanoyl-ACP (n-C20:0) in the cytosol. Fatty acid biosynthesis (n-C20:0), no gene assigned.